Ecoli_WT_Glc (lasillje/MSC-Thermo): Glycolysis / Gluconeogenesis
Organism: an organism or community that the file does not name
18 reactions.
The model file names no subsystems; reactions are grouped by the subsystem or pathway that their identifiers have in BiGG, VMH, KEGG or MetaCyc, so a group may be only a fragment of its pathway.

- D-Glycerate 2-phosphate <-> H2O + Phosphoenolpyruvate in the cytosol. Enolase (EC 4.2.1.11), no gene assigned.
- ATP C10H12N5O13P3 + H2O + Pyruvate <-> AMP C10H12N5O7P + Phosphoenolpyruvate + Phosphate + 2 H+ in the cytosol. Phosphoenolpyruvate synthase (EC 2.7.9.2), no gene assigned.
- ADP C10H12N5O10P2 + Phosphoenolpyruvate + H+ <-> ATP C10H12N5O13P3 + Pyruvate in the cytosol. Pyruvate kinase (EC 2.7.1.40), no gene assigned.
- CoA + NAD+ + Pyruvate + H2O <-> Acetyl-CoA + co2tot + NADH + H+ in the cytosol. Pyruvate dehydrogenase (EC 1.2.1, 1.2.1.51, 1.2.4.1), no gene assigned.
- D-Glycerate 2-phosphate <-> 3-Phospho-D-glycerate in the cytosol. Phosphoglycerate mutase (EC 5.4.2.1, 5.4.2.11, 5.4.2.12), no gene assigned.
- 3-Phospho-D-glycerate + ATP C10H12N5O13P3 <-> 3-Phospho-D-glyceroyl phosphate + ADP C10H12N5O10P2 in the cytosol. Phosphoglycerate kinase (EC 2.7.2.3), no gene assigned.
- Glyceraldehyde 3-phosphate + NAD+ + Phosphate <-> 3-Phospho-D-glyceroyl phosphate + NADH + H+ in the cytosol. Glyceraldehyde-3-phosphate dehydrogenase (EC 1.2.1.12, 1.2.1.59), no gene assigned.
- D-Fructose 6-phosphate <-> Dihydroxyacetone + Glyceraldehyde 3-phosphate in the cytosol. Fructose 6-phosphate aldolase (EC 4.1.2), no gene assigned.
- D-Fructose 1,6-bisphosphate + 0.125657 H+ <-> Dihydroxyacetone phosphate + Glyceraldehyde 3-phosphate in the cytosol. Fructose-bisphosphate aldolase (EC 4.1.2.13), no gene assigned.
- Dihydroxyacetone phosphate <-> Glyceraldehyde 3-phosphate in the cytosol. Triose-phosphate isomerase (EC 5.3.1.1), no gene assigned.
- D-Fructose 1,6-bisphosphate + H2O + 0.125657 H+ <-> D-Fructose 6-phosphate + Phosphate in the cytosol. Fructose-bisphosphatase (EC 3.1.3.11), no gene assigned.
- ATP C10H12N5O13P3 + D-Fructose 6-phosphate <-> ADP C10H12N5O10P2 + D-Fructose 1,6-bisphosphate + 1.12566 H+ in the cytosol. Phosphofructokinase (EC 2.7.1.11), no gene assigned.
- D-Glucose 6-phosphate <-> D-Fructose 6-phosphate in the cytosol. Glucose-6-phosphate isomerase (EC 5.3.1.9), no gene assigned.
- D-Glucose 1-phosphate + H2O <-> glc-D + Phosphate in the cytosol. Glucose-1-phosphatase (EC 3.1.3.10), no gene assigned.
- ATP C10H12N5O13P3 + glc-D <-> ADP C10H12N5O10P2 + D-Glucose 6-phosphate + H+ in the cytosol. Hexokinase (D-glucose:ATP) (EC 2.7.1.1, 2.7.1.2), no gene assigned.
- Glycogen C6H10O5 + 4 Phosphate <-> 4 D-Glucose 1-phosphate + H2O in the cytosol. Glycogen phosphorylase, no gene assigned.
- ATP C10H12N5O13P3 + D-Glucose 1-phosphate + 0.11054 H+ <-> ADPglucose C16H23N5O15P2 + Diphosphate in the cytosol. Glucose-1-phosphate adenylyltransferase (EC 2.7.7.27), no gene assigned.
- 4 ADPglucose C16H23N5O15P2 + H2O <-> 4 ADP C10H12N5O10P2 + Glycogen C6H10O5 + 4 H+ in the cytosol. Glycogen synthase (ADPGlc) (EC 2.4.1.21), no gene assigned.